L_lactis_NZ9000 (DriesClose/Validation-PaRMMoSaHN): Entner-Doudoroff pathway II (non-phosphorylative)
Organism: an organism or community that the file does not name
12 reactions and 3 genes.

1. 2-phospho-D-glycerate hydro-lyase (phosphoenolpyruvate-forming), EC 4.2.1.11
   2-Phospho-D-glycerate <-> H2O + Phosphoenolpyruvate  (cytosol)
   Genes: KDHFCO_03280

2. ATP:pyruvate 2-O-phosphotransferase, EC 2.7.1.40
   H+ + ADP + Phosphoenolpyruvate -> Pyruvate + ATP  (cytosol)
   Genes: KDHFCO_05865

3. pyruvate ferredoxin oxidoreductase, EC 1.2.7.1
   H+ + CO2 + Acetyl-CoA + 2 Reducedferredoxin <-> Pyruvate + CoA + 2 Oxidizedferredoxin  (cytosol)

4. GTP:pyruvate 2-O-phosphotransferase, EC 2.7.1.40
   H+ + Phosphoenolpyruvate + GDP -> Pyruvate + GTP  (cytosol)
   Genes: KDHFCO_05865

5. CTP:pyruvate 2-O-phosphotransferase, EC 2.7.1.40
   H+ + Phosphoenolpyruvate + CDP -> Pyruvate + CTP  (cytosol)
   Genes: KDHFCO_05865

6. UTP:pyruvate 2-O-phosphotransferase, EC 2.7.1.40
   H+ + UDP + Phosphoenolpyruvate -> Pyruvate + UTP  (cytosol)
   Genes: KDHFCO_05865

7. ITP:pyruvate 2-O-phosphotransferase, EC 2.7.1.40
   H+ + Phosphoenolpyruvate + IDP -> Pyruvate + ITP  (cytosol)
   Genes: KDHFCO_05865

8. dATP:pyruvate 2-O-phosphotransferase, EC 2.7.1.40
   H+ + Phosphoenolpyruvate + dADP -> Pyruvate + dATP  (cytosol)
   Genes: KDHFCO_05865

9. dGTP:pyruvate 2-O-phosphotransferase, EC 2.7.1.40
   H+ + Phosphoenolpyruvate + dGDP -> Pyruvate + dGTP  (cytosol)
   Genes: KDHFCO_05865

10. NTP:pyruvate O2-phosphotransferase, EC 2.7.1.40
   H+ + Phosphoenolpyruvate + NDP -> Pyruvate + NTP  (cytosol)
   Genes: KDHFCO_05865

11. D-gluconate hydro-lyase (2-dehydro-3-deoxy-D-gluconate-forming), EC 4.2.1.140, 4.2.1.39
   GLCN -> H2O + 2-keto-3-deoxygluconate  (cytosol)
   Genes: KDHFCO_06695

12. 3-Phospho-D-erythronate hydro-lyase, EC 4.2.1.11
   3-Phospho-D-erythronate <-> H2O + Phosphoenol-4-deoxy-3-tetrulosonate  (cytosol)
   Genes: KDHFCO_03280

Genes: KDHFCO_05865, KDHFCO_03280, KDHFCO_06695